One subsystem of Sporosarcina_sp_MAG_01_testmultiplegenomes (TheMEMOLab/SalmonMicrobialGenomeAtlas_SMGA), a genome-scale metabolic model of an organism or community that the file does not name: 6 reactions and 5 genes.
The model file names no subsystems; reactions are grouped by the subsystem or pathway that their identifiers have in BiGG, VMH, KEGG or MetaCyc, so a group may be only a fragment of its pathway.

1. biotin synthase, EC 2.8.1.6
   2 S-Adenosyl-L-methionine + L-Cysteine + Dethiobiotin -> L-Alanine + 2 L-Methionine + Biotin + 2 5'-Deoxyadenosine  (cytosol)
   Genes: Sporosarcina_sp._MAG_01__testmultiplegenomes.RAST.CDS.2631

2. 3 oxo pimeloyl acp methyl ester reductase, EC 1.1.1.100
   H+ + NADPH + 3-Ketopimeloyl-ACP-methyl-esters <-> NADP+ + 3-hydroxypimeloyl-ACP-methyl-esters  (cytosol)
   Genes: Sporosarcina_sp._MAG_01__testmultiplegenomes.RAST.CDS.1008

3. RXN 11481c, EC 4.2.1.59
   3-hydroxypimeloyl-ACP-methyl-esters -> H2O + Enoylpimeloyl-ACP-methyl-esters  (cytosol)
   Genes: Sporosarcina_sp._MAG_01__testmultiplegenomes.RAST.CDS.887 or Sporosarcina_sp._MAG_01__testmultiplegenomes.RAST.CDS.45

4. 3 oxo glutaryl acp methyl ester synthase
   Malonyl-[acyl-carrier protein] + Malonyl-acp-methyl-ester <-> CO2 + ACP + 3-Ketoglutaryl-ACP-methyl-ester  (cytosol)
   Genes: Sporosarcina_sp._MAG_01__testmultiplegenomes.RAST.CDS.1615

5. 3 oxo glutaryl acp methyl ester reductase, EC 1.1.1.100
   H+ + NADPH + 3-Ketoglutaryl-ACP-methyl-ester <-> NADP+ + 3-Hydroxyglutaryl-ACP-methyl-ester  (cytosol)
   Genes: Sporosarcina_sp._MAG_01__testmultiplegenomes.RAST.CDS.1008

6. RXN 11477c, EC 4.2.1.59
   3-Hydroxyglutaryl-ACP-methyl-ester -> H2O + Enoylglutaryl-ACP-methyl-esters  (cytosol)
   Genes: Sporosarcina_sp._MAG_01__testmultiplegenomes.RAST.CDS.45 or Sporosarcina_sp._MAG_01__testmultiplegenomes.RAST.CDS.887

Subsystem: biotin biosynthesis I